anaerobic energy metabolism (invertebrates, cytosol) in Lachnospiraceae bacterium
Subsystem of Generated by homology with MetaCyc database (JunGeng/Microbiota-D3), a genome-scale metabolic model of Lachnospiraceae bacterium. It holds 4 reactions and 4 genes.

reaction | equation | compartment | EC | gene rule | PMID
ALARACECAT-RXN: alanine racemase | L-alanine <-> D-alanine | system | 5.1.1.1 | WP_009252836.1 | -
ALANINE-AMINOTRANSFERASE-RXN: alanine aminotransferase;alanine:2-oxoglutarate aminotransferase;alanine transaminase;glutamatemdashpyruvate aminotransferase;L-alanine:2-oxoglutarate aminotransferase | 2-oxoglutarate + L-alanine <-> L-glutamate + pyruvate | system | 2.6.1.2 | WP_016359766.1 | -
ASPAMINOTRANS-RXN: aspartate aminotransferase;aspartate transaminase | 2-oxoglutarate + L-aspartate <-> L-glutamate + oxaloacetate | system | 2.6.1.1 | WP_009251492.1 | -
PEPDEPHOS-RXN: pyruvate kinase | ADP + phosphoenolpyruvate + H+ -> ATP + pyruvate | system | 2.7.1.40 | WP_009254865.1 | -